Lactobacillus oeni DSM 19972 (Tjmoutinho/Lactobacillus): Citrate cycle (TCA cycle)
Organism: Liquorilactobacillus oeni DSM 19972
3 reactions and 2 genes.
The model file names no subsystems; reactions are grouped by the subsystem or pathway that their identifiers have in BiGG, VMH, KEGG or MetaCyc, so a group may be only a fragment of its pathway.

1. (S)-malate hydro-lyase (fumarate-forming), EC 4.2.1.2
   L-Malate <=> H2O + Fumarate  (cytosol)
   Genes: 1423777_._3_._peg_._825

2. 3-Carboxy-1-hydroxypropyl-ThPP:lipoamde, EC 1.2.4.2
   Lipoamide + 3-Carboxy-1-hydroxypropyl-ThPP <=> TPP + S-Succinyldihydrolipoamide  (cytosol)
   Genes: 1423777_._3_._peg_._456

3. 2-Oxoglutarate:Thiamin diphosphate 2-oxidoreductase(decarboxylating, EC 1.2.4.2
   2-Oxoglutarate + TPP + H+ => CO2 + 3-Carboxy-1-hydroxypropyl-ThPP  (cytosol)
   Genes: 1423777_._3_._peg_._456

Genes: 1423777_._3_._peg_._456, 1423777_._3_._peg_._825